Ascorbate and aldarate metabolism - Burkholderia pseudomallei 668
KEGG pathway bpd00053
Organism: Burkholderia pseudomallei 668 (Prokaryotes > Bacteria > Betaproteobacteria > Burkholderia)
Projected from a reference pathway through KEGG orthologs, so not all of it need apply to this organism.
Class: Metabolism > Carbohydrate metabolism

Reactions:
  UDP-glucose => UDP-glucuronate. UDP-glucose + H2O + 2 NAD+ <=> UDP-glucuronate + 2 NADH + 2 H+ (R00286, EC 1.1.1.22). Catalysed by UDPglucose 6-dehydrogenase: udg (BURPS668_A2622), rkpK (BURPS668_2878).
  L-Gulonate <=> L-Gulono-1,4-lactone. L-Gulono-1,4-lactone + H2O <=> L-Gulonate (R02933, EC 3.1.1.17). Catalysed by gluconolactonase: BURPS668_A0058.
  D-Glucuronolactone <=> D-Glucarate. D-Glucuronolactone + NAD+ + 2 H2O <=> D-Glucarate + NADH + H+ (R02957, EC 1.2.1.3). Catalysed by aldehyde dehydrogenase (NAD+): BURPS668_1077, BURPS668_2129.
  2,5-Dioxopentanoate <=> 2-Oxoglutarate. 2,5-Dioxopentanoate + NADP+ + H2O <=> 2-Oxoglutarate + NADPH + H+ (R00264, EC 1.2.1.26, 1.2.1.3). Catalysed by aldehyde dehydrogenase (NAD+): BURPS668_1077, BURPS668_2129; 2,5-dioxopentanoate dehydrogenase: BURPS668_A0566, BURPS668_A0057.
  5-Dehydro-4-deoxy-D-glucarate <=> 2-Hydroxy-3-oxopropanoate + Pyruvate. 5-Dehydro-4-deoxy-D-glucarate <=> Pyruvate + 2-Hydroxy-3-oxopropanoate (R02754, EC 4.1.2.20). Catalysed by 2-dehydro-3-deoxyglucarate aldolase: BURPS668_0164.
  2-Hydroxy-3-oxopropanoate + Pyruvate <=> 2-Dehydro-3-deoxy-D-glucarate (R03277, EC 4.1.2.20). Catalysed by 2-dehydro-3-deoxyglucarate aldolase: BURPS668_0164.
  L-Arabinono-1,4-lactone <=> L-Arabinonate. L-Arabinono-1,4-lactone + H2O <=> L-Arabinonate (R02526, EC 3.1.1.15). Catalysed by L-arabinonolactonase: BURPS668_A1143.
